Aminosugar Metabolism in Pseudomonas putida KT2440
Subsystem of MD1_refined (SystemsBioinformatics/pub-data), a genome-scale metabolic model of Pseudomonas putida KT2440. It holds 5 reactions and 4 genes.

1. Glucosamine-1-phosphate N-acetyltransferase, EC 2.3.1.157, 2.3.1.4
   Acetyl-CoA + D-Glucosamine 1-phosphate -> N-Acetyl-D-glucosamine 1-phosphate + CoA + H+  (cytosol)
   Genes: PP_5411

2. UDP-N-acetylglucosamine diphosphorylase, EC 2.7.7.23
   N-Acetyl-D-glucosamine 1-phosphate + H+ + UTP -> Diphosphate + UDP-N-acetyl-D-glucosamine  (cytosol)
   Genes: PP_5411

3. UDP-N-acetylglucosamine 1-carboxyvinyltransferase, EC 2.5.1.7
   Phosphoenolpyruvate + UDP-N-acetyl-D-glucosamine -> Phosphate + UDP-N-acetyl-3-O-(1-carboxyvinyl)-D-glucosamine  (cytosol)
   Genes: PP_0964

4. UDP-N-acetylenolpyruvoylglucosamine reductase, EC 1.3.1.98
   H+ + NADPH + UDP-N-acetyl-3-O-(1-carboxyvinyl)-D-glucosamine -> NADP+ + UDP-N-acetylmuramate  (cytosol)
   Genes: PP_1904

5. Phosphoglucosamine mutase, EC 5.4.2.10
   D-Glucosamine 1-phosphate <-> D-Glucosamine 6-phosphate  (cytosol)
   Genes: PP_4716

Genes: PP_5411, PP_4716, PP_0964, PP_1904